A KEGG organism pathway
Organism: Helicobacter pylori Lithuania75 (Prokaryotes > Bacteria > Campylobacterota > Helicobacter)
Genes are placed on KEGG's reference pathway by orthology. The organism may not use every step.

[Reaction sequence 1 (genes listed for only part of it)]
1) alpha-D-Glucose => alpha-D-Glucose 6-phosphate. ATP + alpha-D-Glucose <=> ADP + alpha-D-Glucose 6-phosphate (R01786, EC 2.7.1.2). Catalysed by glucokinase: glk (HPLT_05460).
2) alpha-D-Glucose 6-phosphate <=> D-Fructose 6-phosphate (R13199, EC 5.3.1.9). Catalysed by glucose-6-phosphate isomerase: pgi (HPLT_05820).
3) D-Fructose 6-phosphate => D-Fructose 1,6-bisphosphate. Reaction R00756 or R05805. No gene is listed for this step.
4) D-Fructose 1,6-bisphosphate <=> Glycerone phosphate + D-Glyceraldehyde 3-phosphate (R01068, EC 4.1.2.13). Catalysed by fructose-bisphosphate aldolase, class II: HPLT_00925.
5) Glycerone phosphate <=> D-Glyceraldehyde 3-phosphate. D-Glyceraldehyde 3-phosphate <=> Glycerone phosphate (R01015, EC 5.3.1.1). Catalysed by triosephosphate isomerase (TIM): tpiA (HPLT_01015).
6) D-Glyceraldehyde 3-phosphate <=> 3-Phospho-D-glyceroyl phosphate. D-Glyceraldehyde 3-phosphate + Orthophosphate + NAD+ <=> 3-Phospho-D-glyceroyl phosphate + NADH + H+ (R01061, EC 1.2.1.12). Catalysed by glyceraldehyde 3-phosphate dehydrogenase (phosphorylating): HPLT_06755, HPLT_04680.
7) 3-Phospho-D-glyceroyl phosphate <=> 3-Phospho-D-glycerate. ATP + 3-Phospho-D-glycerate <=> ADP + 3-Phospho-D-glyceroyl phosphate (R01512, EC 2.7.2.3). Catalysed by phosphoglycerate kinase: pgk (HPLT_06750).
8) 3-Phospho-D-glycerate <=> 2-Phospho-D-glycerate. 2-Phospho-D-glycerate <=> 3-Phospho-D-glycerate (R01518, EC 5.4.2.12). Catalysed by 2,3-bisphosphoglycerate-independent phosphoglycerate mutase: HPLT_04950.
9) 2-Phospho-D-glycerate <=> Phosphoenolpyruvate. 2-Phospho-D-glycerate <=> Phosphoenolpyruvate + H2O (R00658, EC 4.2.1.11). Catalysed by enolase 1/2/3: eno (HPLT_00810).
10) Phosphoenolpyruvate => Pyruvate. Reaction R00200. No gene is listed for this step.

[Further reactions]
  D-Fructose 1,6-bisphosphate => D-Fructose 6-phosphate. D-Fructose 1,6-bisphosphate + H2O <=> D-Fructose 6-phosphate + Orthophosphate (R00762, EC 3.1.3.11). Catalysed by fructose-1,6-bisphosphatase I: HPLT_07905.
  Pyruvate <=> Acetyl-CoA. 2 Reduced ferredoxin + Acetyl-CoA + CO2 + 2 H+ <=> 2 Oxidized ferredoxin + Pyruvate + CoA (R01196, EC 1.2.7.1, 1.2.7.11). Catalysed by pyruvate ferredoxin oxidoreductase alpha subunit: porA (HPLT_05505); pyruvate ferredoxin oxidoreductase beta subunit: HPLT_05510; pyruvate ferredoxin oxidoreductase delta subunit: porD (HPLT_05500); pyruvate ferredoxin oxidoreductase gamma subunit: HPLT_05495; 2-oxoglutarate/2-oxoacid ferredoxin oxidoreductase subunit alpha: oorA (HPLT_02935); 2-oxoglutarate/2-oxoacid ferredoxin oxidoreductase subunit beta: oorB (HPLT_02940).
  beta-D-Glucose => beta-D-Glucose 6-phosphate. ATP + beta-D-Glucose <=> ADP + beta-D-Glucose 6-phosphate (R01600, EC 2.7.1.2). Catalysed by glucokinase: glk.
  alpha-D-Glucose 6-phosphate <=> beta-D-Glucose 6-phosphate (R02739, EC 5.3.1.9). Catalysed by glucose-6-phosphate isomerase: pgi.
  alpha-D-Glucose 6-phosphate <=> beta-D-Fructose 6-phosphate (R02740, EC 5.3.1.9). Catalysed by glucose-6-phosphate isomerase: pgi.
  Pyruvate <=> Phosphoenolpyruvate. ATP + Pyruvate + H2O <=> AMP + Phosphoenolpyruvate + Orthophosphate (R00199, EC 2.7.9.2). Catalysed by pyruvate, water dikinase: HPLT_00640.
  Acetate => Acetyl-CoA. ATP + Acetate + CoA <=> AMP + Diphosphate + Acetyl-CoA (R00235, EC 6.2.1.1). Catalysed by acetyl-CoA synthetase: HPLT_02075.
  Ethanol <=> Acetaldehyde. Ethanol + NADP+ <=> Acetaldehyde + NADPH + H+ (R00746, EC 1.1.1.2). Catalysed by alcohol dehydrogenase (NADP+): HPLT_05465.
  D-Glucose 1-phosphate <=> alpha-D-Glucose 6-phosphate (R00959, EC 5.4.2.2). Catalysed by phosphomannomutase / phosphoglucomutase: HPLT_06405.

The pathway described above: Glycolysis / Gluconeogenesis - Helicobacter pylori Lithuania75
KEGG pathway hph00010
Class: Metabolism > Carbohydrate metabolism

[Modules complete in this genome]
  Pyruvate oxidation, pyruvate => acetyl-CoA (M00307)
